# Fatty acid metabolism - Legionella pneumophila Corby
KEGG pathway lpc01212
Organism: Legionella pneumophila Corby (Prokaryotes > Bacteria > other Gammaproteobacteria > Legionella)
The steps and any description are KEGG's general ones. This genome's genes are matched to them by orthology.
Class: Pathway map

Fatty acid biosynthesis, elongation (module M00083, complete in this genome):
(1) Acetyl-[acyl-carrier protein] + Malonyl-[acyl-carrier protein] => Acetoacetyl-[acp]. Acetyl-[acyl-carrier protein] + Malonyl-[acyl-carrier protein] <=> Acetoacetyl-[acp] + CO2 + Acyl-carrier protein (R04355, EC 2.3.1.179, 2.3.1.41). Catalysed by 3-oxoacyl-[acyl-carrier-protein] synthase I: fabFn (LPC_2982), fabFc (LPC_2983); 3-oxoacyl-[acyl-carrier-protein] synthase II: fabF (LPC_0121), fabF (LPC_0813), LPC_1412.
(2) Acetoacetyl-[acp] => (3R)-3-Hydroxybutanoyl-[acyl-carrier protein]. (3R)-3-Hydroxybutanoyl-[acyl-carrier protein] + NADP+ <=> Acetoacetyl-[acp] + NADPH + H+ (R04533, EC 1.1.1.100). Catalysed by 3-oxoacyl-[acyl-carrier protein] reductase: LPC_0811, fabG (LPC_1699).
(3) (3R)-3-Hydroxybutanoyl-[acyl-carrier protein] => But-2-enoyl-[acyl-carrier protein]. (3R)-3-Hydroxybutanoyl-[acyl-carrier protein] <=> But-2-enoyl-[acyl-carrier protein] + H2O (R04428, EC 4.2.1.59). Catalysed by 3-hydroxyacyl-[acyl-carrier-protein] dehydratase: LPC_2836.
(4) But-2-enoyl-[acyl-carrier protein] => Butyryl-[acp]. Butyryl-[acp] + NAD+ <=> But-2-enoyl-[acyl-carrier protein] + NADH + H+ (R04429, EC 1.3.1.9). Catalysed by enoyl-[acyl-carrier protein] reductase I: fabI (LPC_1299). Alternatively: Butyryl-[acp] + NADP+ <=> But-2-enoyl-[acyl-carrier protein] + NADPH + H+ (R04430, EC 1.3.1.10). Catalysed by enoyl-[acyl-carrier protein] reductase I: fabI.
(5) Butyryl-[acp] + Malonyl-[acyl-carrier protein] => 3-Oxohexanoyl-[acp]. Butyryl-[acp] + Malonyl-[acyl-carrier protein] <=> 3-Oxohexanoyl-[acp] + CO2 + Acyl-carrier protein (R04952, EC 2.3.1.179, 2.3.1.41). Catalysed by 3-oxoacyl-[acyl-carrier-protein] synthase I: fabFn, fabFc; 3-oxoacyl-[acyl-carrier-protein] synthase II: fabF, LPC_1412.
(6) 3-Oxohexanoyl-[acp] => (3R)-3-Hydroxyhexanoyl-[acyl-carrier protein]. (3R)-3-Hydroxyhexanoyl-[acyl-carrier protein] + NADP+ <=> 3-Oxohexanoyl-[acp] + NADPH + H+ (R04953, EC 1.1.1.100). Catalysed by 3-oxoacyl-[acyl-carrier protein] reductase: LPC_0811, fabG.
(7) (3R)-3-Hydroxyhexanoyl-[acyl-carrier protein] => trans-Hex-2-enoyl-[acp]. (3R)-3-Hydroxyhexanoyl-[acyl-carrier protein] <=> trans-Hex-2-enoyl-[acp] + H2O (R04954, EC 4.2.1.59). Catalysed by 3-hydroxyacyl-[acyl-carrier-protein] dehydratase: LPC_2836.
(8) trans-Hex-2-enoyl-[acp] => Hexanoyl-[acp]. Hexanoyl-[acp] + NAD+ <=> trans-Hex-2-enoyl-[acp] + NADH + H+ (R04955, EC 1.3.1.9). Catalysed by enoyl-[acyl-carrier protein] reductase I: fabI. Alternatively: Hexanoyl-[acp] + NADP+ <=> trans-Hex-2-enoyl-[acp] + NADPH + H+ (R04956, EC 1.3.1.10). Catalysed by enoyl-[acyl-carrier protein] reductase I: fabI.
(9) Hexanoyl-[acp] + Malonyl-[acyl-carrier protein] => 3-Oxooctanoyl-[acp]. Hexanoyl-[acp] + Malonyl-[acyl-carrier protein] <=> 3-Oxooctanoyl-[acp] + CO2 + Acyl-carrier protein (R04957, EC 2.3.1.179, 2.3.1.41). Catalysed by 3-oxoacyl-[acyl-carrier-protein] synthase I: fabFn, fabFc; 3-oxoacyl-[acyl-carrier-protein] synthase II: fabF, LPC_1412.
(10) 3-Oxooctanoyl-[acp] => (3R)-3-Hydroxyoctanoyl-[acyl-carrier protein]. (3R)-3-Hydroxyoctanoyl-[acyl-carrier protein] + NADP+ <=> 3-Oxooctanoyl-[acp] + NADPH + H+ (R04536, EC 1.1.1.100). Catalysed by 3-oxoacyl-[acyl-carrier protein] reductase: LPC_0811, fabG.
(11) (3R)-3-Hydroxyoctanoyl-[acyl-carrier protein] => trans-Oct-2-enoyl-[acp]. (3R)-3-Hydroxyoctanoyl-[acyl-carrier protein] <=> trans-Oct-2-enoyl-[acp] + H2O (R04537, EC 4.2.1.59). Catalysed by 3-hydroxyacyl-[acyl-carrier-protein] dehydratase: LPC_2836.
(12) trans-Oct-2-enoyl-[acp] => Octanoyl-[acp]. Octanoyl-[acp] + NAD+ <=> trans-Oct-2-enoyl-[acp] + NADH + H+ (R04958, EC 1.3.1.9). Catalysed by enoyl-[acyl-carrier protein] reductase I: fabI. Alternatively: Octanoyl-[acp] + NADP+ <=> trans-Oct-2-enoyl-[acp] + NADPH + H+ (R04959, EC 1.3.1.10). Catalysed by enoyl-[acyl-carrier protein] reductase I: fabI.
(13) Octanoyl-[acp] + Malonyl-[acyl-carrier protein] => 3-Oxodecanoyl-[acp]. Octanoyl-[acp] + Malonyl-[acyl-carrier protein] <=> 3-Oxodecanoyl-[acp] + CO2 + Acyl-carrier protein (R04960, EC 2.3.1.179, 2.3.1.41). Catalysed by 3-oxoacyl-[acyl-carrier-protein] synthase I: fabFn, fabFc; 3-oxoacyl-[acyl-carrier-protein] synthase II: fabF, LPC_1412.
(14) 3-Oxodecanoyl-[acp] => (3R)-3-Hydroxydecanoyl-[acyl-carrier protein]. (3R)-3-Hydroxydecanoyl-[acyl-carrier protein] + NADP+ <=> 3-Oxodecanoyl-[acp] + NADPH (R04534, EC 1.1.1.100). Catalysed by 3-oxoacyl-[acyl-carrier protein] reductase: LPC_0811, fabG.
(15) (3R)-3-Hydroxydecanoyl-[acyl-carrier protein] => trans-Dec-2-enoyl-[acp]. (3R)-3-Hydroxydecanoyl-[acyl-carrier protein] <=> trans-Dec-2-enoyl-[acp] + H2O (R04535, EC 4.2.1.59). Catalysed by 3-hydroxyacyl-[acyl-carrier-protein] dehydratase: LPC_2836.
(16) trans-Dec-2-enoyl-[acp] => Decanoyl-[acp]. Decanoyl-[acp] + NAD+ <=> trans-Dec-2-enoyl-[acp] + NADH + H+ (R04961, EC 1.3.1.9). Catalysed by enoyl-[acyl-carrier protein] reductase I: fabI. Alternatively: Decanoyl-[acp] + NADP+ <=> trans-Dec-2-enoyl-[acp] + NADPH + H+ (R04962, EC 1.3.1.10). Catalysed by enoyl-[acyl-carrier protein] reductase I: fabI.
(17) Decanoyl-[acp] + Malonyl-[acyl-carrier protein] => 3-Oxododecanoyl-[acp]. Decanoyl-[acp] + Malonyl-[acyl-carrier protein] <=> 3-Oxododecanoyl-[acp] + CO2 + Acyl-carrier protein (R04963, EC 2.3.1.179, 2.3.1.41). Catalysed by 3-oxoacyl-[acyl-carrier-protein] synthase I: fabFn, fabFc; 3-oxoacyl-[acyl-carrier-protein] synthase II: fabF, LPC_1412.
(18) 3-Oxododecanoyl-[acp] => (3R)-3-Hydroxydodecanoyl-[acyl-carrier protein]. (3R)-3-Hydroxydodecanoyl-[acyl-carrier protein] + NADP+ <=> 3-Oxododecanoyl-[acp] + NADPH + H+ (R04964, EC 1.1.1.100). Catalysed by 3-oxoacyl-[acyl-carrier protein] reductase: LPC_0811, fabG.
(19) (3R)-3-Hydroxydodecanoyl-[acyl-carrier protein] => trans-Dodec-2-enoyl-[acp]. (3R)-3-Hydroxydodecanoyl-[acyl-carrier protein] <=> trans-Dodec-2-enoyl-[acp] + H2O (R04965, EC 4.2.1.59). Catalysed by 3-hydroxyacyl-[acyl-carrier-protein] dehydratase: LPC_2836.
(20) trans-Dodec-2-enoyl-[acp] => Dodecanoyl-[acyl-carrier protein]. Dodecanoyl-[acyl-carrier protein] + NAD+ <=> trans-Dodec-2-enoyl-[acp] + NADH + H+ (R04724, EC 1.3.1.9). Catalysed by enoyl-[acyl-carrier protein] reductase I: fabI. Alternatively: Dodecanoyl-[acyl-carrier protein] + NADP+ <=> trans-Dodec-2-enoyl-[acp] + NADPH + H+ (R04725, EC 1.3.1.10). Catalysed by enoyl-[acyl-carrier protein] reductase I: fabI.
(21) Dodecanoyl-[acyl-carrier protein] + Malonyl-[acyl-carrier protein] => 3-Oxotetradecanoyl-[acp]. Dodecanoyl-[acyl-carrier protein] + Malonyl-[acyl-carrier protein] <=> 3-Oxotetradecanoyl-[acp] + CO2 + Acyl-carrier protein (R04726, EC 2.3.1.179, 2.3.1.41). Catalysed by 3-oxoacyl-[acyl-carrier-protein] synthase I: fabFn, fabFc; 3-oxoacyl-[acyl-carrier-protein] synthase II: fabF, LPC_1412.
(22) 3-Oxotetradecanoyl-[acp] => (3R)-3-Hydroxytetradecanoyl-[acyl-carrier protein]. (3R)-3-Hydroxytetradecanoyl-[acyl-carrier protein] + NADP+ <=> 3-Oxotetradecanoyl-[acp] + NADPH + H+ (R04566, EC 1.1.1.100). Catalysed by 3-oxoacyl-[acyl-carrier protein] reductase: LPC_0811, fabG.
(23) (3R)-3-Hydroxytetradecanoyl-[acyl-carrier protein] => trans-Tetradec-2-enoyl-[acp]. (3R)-3-Hydroxytetradecanoyl-[acyl-carrier protein] <=> trans-Tetradec-2-enoyl-[acp] + H2O (R04568, EC 4.2.1.59). Catalysed by 3-hydroxyacyl-[acyl-carrier-protein] dehydratase: LPC_2836.
(24) trans-Tetradec-2-enoyl-[acp] => Tetradecanoyl-[acp]. Tetradecanoyl-[acp] + NAD+ <=> trans-Tetradec-2-enoyl-[acp] + NADH + H+ (R04966, EC 1.3.1.9). Catalysed by enoyl-[acyl-carrier protein] reductase I: fabI. Alternatively: Tetradecanoyl-[acp] + NADP+ <=> trans-Tetradec-2-enoyl-[acp] + NADPH + H+ (R04967, EC 1.3.1.10). Catalysed by enoyl-[acyl-carrier protein] reductase I: fabI.
(25) Tetradecanoyl-[acp] + Malonyl-[acyl-carrier protein] => 3-Oxohexadecanoyl-[acp]. Tetradecanoyl-[acp] + Malonyl-[acyl-carrier protein] <=> 3-Oxohexadecanoyl-[acp] + CO2 + Acyl-carrier protein (R04968, EC 2.3.1.179, 2.3.1.41). Catalysed by 3-oxoacyl-[acyl-carrier-protein] synthase I: fabFn, fabFc; 3-oxoacyl-[acyl-carrier-protein] synthase II: fabF, LPC_1412.
(26) 3-Oxohexadecanoyl-[acp] => (3R)-3-Hydroxypalmitoyl-[acyl-carrier protein]. (3R)-3-Hydroxypalmitoyl-[acyl-carrier protein] + NADP+ <=> 3-Oxohexadecanoyl-[acp] + NADPH + H+ (R04543, EC 1.1.1.100). Catalysed by 3-oxoacyl-[acyl-carrier protein] reductase: LPC_0811, fabG.
(27) (3R)-3-Hydroxypalmitoyl-[acyl-carrier protein] => trans-Hexadec-2-enoyl-[acp]. (3R)-3-Hydroxypalmitoyl-[acyl-carrier protein] <=> trans-Hexadec-2-enoyl-[acp] + H2O (R04544, EC 4.2.1.59). Catalysed by 3-hydroxyacyl-[acyl-carrier-protein] dehydratase: LPC_2836.
(28) trans-Hexadec-2-enoyl-[acp] => Hexadecanoyl-[acp]. Hexadecanoyl-[acp] + NAD+ <=> trans-Hexadec-2-enoyl-[acp] + NADH + H+ (R04969, EC 1.3.1.9). Catalysed by enoyl-[acyl-carrier protein] reductase I: fabI. Alternatively: Hexadecanoyl-[acp] + NADP+ <=> trans-Hexadec-2-enoyl-[acp] + NADPH + H+ (R04970, EC 1.3.1.10). Catalysed by enoyl-[acyl-carrier protein] reductase I: fabI.

beta-Oxidation (module M00087, complete in this genome):
(1) Palmitoyl-CoA => trans-Hexadec-2-enoyl-CoA. Palmitoyl-CoA + FAD <=> trans-Hexadec-2-enoyl-CoA + FADH2 (R01279, EC 1.3.99.-). Catalysed by acyl-CoA dehydrogenase: LPC_0372, yafH (LPC_1167).
(2) trans-Hexadec-2-enoyl-CoA <=> (S)-3-Hydroxyhexadecanoyl-CoA. (S)-3-Hydroxyhexadecanoyl-CoA <=> trans-Hexadec-2-enoyl-CoA + H2O (R04738, EC 4.2.1.17). Catalysed by 3-hydroxyacyl-CoA dehydrogenase / enoyl-CoA hydratase / 3-hydroxybutyryl-CoA epimerase: yfcX (LPC_1023).
(3) (S)-3-Hydroxyhexadecanoyl-CoA <=> 3-Oxopalmitoyl-CoA. (S)-3-Hydroxyhexadecanoyl-CoA + NAD+ <=> 3-Oxopalmitoyl-CoA + NADH + H+ (R04737, EC 1.1.1.35). Catalysed by 3-hydroxyacyl-CoA dehydrogenase / enoyl-CoA hydratase / 3-hydroxybutyryl-CoA epimerase: yfcX; 3-hydroxyacyl-CoA dehydrogenase: fadB (LPC_0768).
(4) 3-Oxopalmitoyl-CoA <=> Tetradecanoyl-CoA + Acetyl-CoA. Tetradecanoyl-CoA + Acetyl-CoA <=> CoA + 3-Oxopalmitoyl-CoA (R03991, EC 2.3.1.16). Catalysed by acetyl-CoA acyltransferase: fadA (LPC_0769).
(5) Tetradecanoyl-CoA => trans-Tetradec-2-enoyl-CoA. Tetradecanoyl-CoA + FAD <=> trans-Tetradec-2-enoyl-CoA + FADH2 (R03990, EC 1.3.99.-). Catalysed by acyl-CoA dehydrogenase: LPC_0372, yafH.
(6) trans-Tetradec-2-enoyl-CoA <=> (S)-3-Hydroxytetradecanoyl-CoA. (S)-3-Hydroxytetradecanoyl-CoA <=> trans-Tetradec-2-enoyl-CoA + H2O (R04740, EC 4.2.1.17). Catalysed by 3-hydroxyacyl-CoA dehydrogenase / enoyl-CoA hydratase / 3-hydroxybutyryl-CoA epimerase: yfcX.
(7) (S)-3-Hydroxytetradecanoyl-CoA <=> 3-Oxotetradecanoyl-CoA. (S)-3-Hydroxytetradecanoyl-CoA + NAD+ <=> 3-Oxotetradecanoyl-CoA + NADH (R04739, EC 1.1.1.35). Catalysed by 3-hydroxyacyl-CoA dehydrogenase / enoyl-CoA hydratase / 3-hydroxybutyryl-CoA epimerase: yfcX; 3-hydroxyacyl-CoA dehydrogenase: fadB.
(8) 3-Oxotetradecanoyl-CoA <=> Lauroyl-CoA + Acetyl-CoA. Lauroyl-CoA + Acetyl-CoA <=> CoA + 3-Oxotetradecanoyl-CoA (R03858, EC 2.3.1.16). Catalysed by acetyl-CoA acyltransferase: fadA.
(9) Lauroyl-CoA => 2-trans-Dodecenoyl-CoA. Lauroyl-CoA + FAD <=> 2-trans-Dodecenoyl-CoA + FADH2 (R03857, EC 1.3.99.-). Catalysed by acyl-CoA dehydrogenase: LPC_0372, yafH.
(10) 2-trans-Dodecenoyl-CoA <=> (S)-3-Hydroxydodecanoyl-CoA. (S)-3-Hydroxydodecanoyl-CoA <=> 2-trans-Dodecenoyl-CoA + H2O (R04170, EC 4.2.1.17). Catalysed by 3-hydroxyacyl-CoA dehydrogenase / enoyl-CoA hydratase / 3-hydroxybutyryl-CoA epimerase: yfcX.
(11) (S)-3-Hydroxydodecanoyl-CoA <=> 3-Oxododecanoyl-CoA. (S)-3-Hydroxydodecanoyl-CoA + NAD+ <=> 3-Oxododecanoyl-CoA + NADH + H+ (R04741, EC 1.1.1.35). Catalysed by 3-hydroxyacyl-CoA dehydrogenase / enoyl-CoA hydratase / 3-hydroxybutyryl-CoA epimerase: yfcX; 3-hydroxyacyl-CoA dehydrogenase: fadB.
(12) 3-Oxododecanoyl-CoA <=> Decanoyl-CoA + Acetyl-CoA. Decanoyl-CoA + Acetyl-CoA <=> CoA + 3-Oxododecanoyl-CoA (R04742, EC 2.3.1.16). Catalysed by acetyl-CoA acyltransferase: fadA.
(13) Decanoyl-CoA => trans-Dec-2-enoyl-CoA. Decanoyl-CoA + FAD <=> trans-Dec-2-enoyl-CoA + FADH2 (R04754, EC 1.3.99.-). Catalysed by acyl-CoA dehydrogenase: LPC_0372, yafH.
(14) trans-Dec-2-enoyl-CoA <=> (S)-Hydroxydecanoyl-CoA. (S)-Hydroxydecanoyl-CoA <=> trans-Dec-2-enoyl-CoA + H2O (R04744, EC 4.2.1.17). Catalysed by 3-hydroxyacyl-CoA dehydrogenase / enoyl-CoA hydratase / 3-hydroxybutyryl-CoA epimerase: yfcX.
(15) (S)-Hydroxydecanoyl-CoA <=> 3-Oxodecanoyl-CoA. (S)-Hydroxydecanoyl-CoA + NAD+ <=> 3-Oxodecanoyl-CoA + NADH + H+ (R04743, EC 1.1.1.35). Catalysed by 3-hydroxyacyl-CoA dehydrogenase: fadB.
(16) 3-Oxodecanoyl-CoA <=> Octanoyl-CoA + Acetyl-CoA. Octanoyl-CoA + Acetyl-CoA <=> CoA + 3-Oxodecanoyl-CoA (R03778, EC 2.3.1.16). Catalysed by acetyl-CoA acyltransferase: fadA.
(17) Octanoyl-CoA => trans-Oct-2-enoyl-CoA. Octanoyl-CoA + FAD <=> trans-Oct-2-enoyl-CoA + FADH2 (R03777, EC 1.3.99.-). Catalysed by acyl-CoA dehydrogenase: LPC_0372, yafH.
(18) trans-Oct-2-enoyl-CoA <=> (S)-3-Hydroxyoctanoyl-CoA. (S)-3-Hydroxyoctanoyl-CoA <=> trans-Oct-2-enoyl-CoA + H2O (R04746, EC 4.2.1.17). Catalysed by 3-hydroxyacyl-CoA dehydrogenase / enoyl-CoA hydratase / 3-hydroxybutyryl-CoA epimerase: yfcX.
(19) (S)-3-Hydroxyoctanoyl-CoA <=> 3-Oxooctanoyl-CoA. (S)-3-Hydroxyoctanoyl-CoA + NAD+ <=> 3-Oxooctanoyl-CoA + NADH + H+ (R04745, EC 1.1.1.35). Catalysed by 3-hydroxyacyl-CoA dehydrogenase / enoyl-CoA hydratase / 3-hydroxybutyryl-CoA epimerase: yfcX; 3-hydroxyacyl-CoA dehydrogenase: fadB.
(20) 3-Oxooctanoyl-CoA <=> Hexanoyl-CoA + Acetyl-CoA. Hexanoyl-CoA + Acetyl-CoA <=> CoA + 3-Oxooctanoyl-CoA (R04747, EC 2.3.1.16). Catalysed by acetyl-CoA acyltransferase: fadA.
(21) Hexanoyl-CoA => trans-Hex-2-enoyl-CoA. Hexanoyl-CoA + FAD <=> trans-Hex-2-enoyl-CoA + FADH2 (R04751, EC 1.3.99.-). Catalysed by acyl-CoA dehydrogenase: LPC_0372, yafH.
(22) trans-Hex-2-enoyl-CoA <=> (S)-Hydroxyhexanoyl-CoA. (S)-Hydroxyhexanoyl-CoA <=> trans-Hex-2-enoyl-CoA + H2O (R04749, EC 4.2.1.17). Catalysed by 3-hydroxyacyl-CoA dehydrogenase / enoyl-CoA hydratase / 3-hydroxybutyryl-CoA epimerase: yfcX.
(23) (S)-Hydroxyhexanoyl-CoA <=> 3-Oxohexanoyl-CoA. (S)-Hydroxyhexanoyl-CoA + NAD+ <=> 3-Oxohexanoyl-CoA + NADH + H+ (R04748, EC 1.1.1.35). Catalysed by 3-hydroxyacyl-CoA dehydrogenase / enoyl-CoA hydratase / 3-hydroxybutyryl-CoA epimerase: yfcX; 3-hydroxyacyl-CoA dehydrogenase: fadB.
(24) 3-Oxohexanoyl-CoA <=> Butanoyl-CoA + Acetyl-CoA. Acetyl-CoA + Butanoyl-CoA <=> CoA + 3-Oxohexanoyl-CoA (R01177, EC 2.3.1.16, 2.3.1.9). Catalysed by acetyl-CoA C-acetyltransferase: LPC_1024, atoB (LPC_1269); acetyl-CoA acyltransferase: fadA.
(25) Butanoyl-CoA <=> Crotonoyl-CoA. Butanoyl-CoA + FAD <=> FADH2 + Crotonoyl-CoA (R01175, EC 1.3.99.-). Catalysed by acyl-CoA dehydrogenase: LPC_0372, yafH.
(26) Crotonoyl-CoA <=> (S)-3-Hydroxybutanoyl-CoA. (S)-3-Hydroxybutanoyl-CoA <=> Crotonoyl-CoA + H2O (R03026, EC 4.2.1.17). Catalysed by 3-hydroxyacyl-CoA dehydrogenase / enoyl-CoA hydratase / 3-hydroxybutyryl-CoA epimerase: yfcX.
(27) (S)-3-Hydroxybutanoyl-CoA <=> Acetoacetyl-CoA. (S)-3-Hydroxybutanoyl-CoA + NAD+ <=> Acetoacetyl-CoA + NADH + H+ (R01975, EC 1.1.1.35). Catalysed by 3-hydroxyacyl-CoA dehydrogenase / enoyl-CoA hydratase / 3-hydroxybutyryl-CoA epimerase: yfcX; 3-hydroxyacyl-CoA dehydrogenase: fadB.
(28) Acetoacetyl-CoA <=> Acetyl-CoA. 2 Acetyl-CoA <=> CoA + Acetoacetyl-CoA (R00238, EC 2.3.1.16, 2.3.1.9). Catalysed by acetyl-CoA C-acetyltransferase: LPC_1024, atoB; acetyl-CoA acyltransferase: fadA.

Fatty acid biosynthesis, initiation (module M00082, complete in this genome):
(1) Acetyl-CoA => Malonyl-CoA. ATP + Acetyl-CoA + HCO3- <=> ADP + Orthophosphate + Malonyl-CoA (R00742, EC 6.4.1.2). Catalysed by acetyl-CoA carboxylase, biotin carboxylase subunit: accC (LPC_2881); acetyl-CoA carboxylase carboxyl transferase subunit alpha: accA (LPC_2507); acetyl-CoA carboxylase carboxyl transferase subunit beta: accD (LPC_0757); acetyl-CoA carboxylase biotin carboxyl carrier protein: accB (LPC_2880).
(2) Malonyl-CoA => Malonyl-[acyl-carrier protein]. Malonyl-CoA + Acyl-carrier protein <=> CoA + Malonyl-[acyl-carrier protein] (R01626, EC 2.3.1.39). Catalysed by [acyl-carrier-protein] S-malonyltransferase: fabD (LPC_0810).
(3) From the substrate of step 1: Acetyl-CoA => Acetyl-[acyl-carrier protein]. Reaction R01624. No gene is listed for this step.
(4) Acetyl-[acyl-carrier protein] + Malonyl-[acyl-carrier protein] => Acetoacetyl-[acp]. Reaction R04355 (fabFn, fabFc, fabF, LPC_1412), as in step 1 of module M00083.
  Alternative to steps 3-4: Acetyl-CoA + Malonyl-[acyl-carrier protein] => Acetoacetyl-[acp]. Acetyl-CoA + Malonyl-[acyl-carrier protein] <=> Acetoacetyl-[acp] + CoA + CO2 (R10707, EC 2.3.1.180). Catalysed by 3-oxoacyl-[acyl-carrier-protein] synthase III: fabH (LPC_0809), LPC_1060, LPC_1695, fabH (LPC_1700).

Further reactions:
  Hexadecanoic acid => Palmitoyl-CoA. ATP + Hexadecanoic acid + CoA <=> AMP + Palmitoyl-CoA + Diphosphate (R01280, EC 6.2.1.3). Catalysed by long-chain-fatty-acid---CoA ligase: fadD-1 (LPC_0976), LPC_1697, LPC_2334.
  Hexadecanoyl-[acp] => 3-Oxostearoyl-[acp]. Hexadecanoyl-[acp] + Malonyl-[acyl-carrier protein] <=> 3-Oxostearoyl-[acp] + Acyl-carrier protein + CO2 (R07762, EC 2.3.1.179, 2.3.1.41). Catalysed by 3-oxoacyl-[acyl-carrier-protein] synthase I: fabFn, fabFc; 3-oxoacyl-[acyl-carrier-protein] synthase II: fabF, LPC_1412.
  3-Oxostearoyl-[acp] => (3R)-3-Hydroxyoctadecanoyl-[acyl-carrier protein]. 3-Oxostearoyl-[acp] + NADPH + H+ <=> (3R)-3-Hydroxyoctadecanoyl-[acyl-carrier protein] + NADP+ (R07763, EC 1.1.1.100). Catalysed by 3-oxoacyl-[acyl-carrier protein] reductase: LPC_0811, fabG.
  (3R)-3-Hydroxyoctadecanoyl-[acyl-carrier protein] => (2E)-Octadecenoyl-[acp]. (3R)-3-Hydroxyoctadecanoyl-[acyl-carrier protein] <=> (2E)-Octadecenoyl-[acp] + H2O (R07764, EC 2.3.1.-, 4.2.1.-). Catalysed by 3-hydroxyacyl-[acyl-carrier-protein] dehydratase: LPC_2836.
  (2E)-Octadecenoyl-[acp] => Octadecanoyl-[acyl-carrier protein]. (2E)-Octadecenoyl-[acp] + NADH + H+ <=> Octadecanoyl-[acyl-carrier protein] + NAD+ (R07765, EC 1.3.1.9). Catalysed by enoyl-[acyl-carrier protein] reductase I: fabI.
  Links Stearoyl-CoA and Oleoyl-CoA. Stearoyl-CoA + 2 Ferrocytochrome b5 + Oxygen + 2 H+ <=> Oleoyl-CoA + 2 Ferricytochrome b5 + 2 H2O (R02222, EC 1.14.19.1). Catalysed by stearoyl-CoA desaturase (Delta-9 desaturase): LPC_0326, LPC_2741.

Modules complete in this genome:
  beta-Oxidation, acyl-CoA synthesis (M00086)
  Fatty acid biosynthesis, initiation (M00082)
  Fatty acid biosynthesis, elongation (M00083)
  beta-Oxidation (M00087)
